Pathway: Metabolic pathways - Burkholderia thailandensis 2002721643 (part 2 of 10)
KEGG pathway bthl01100
Organism: Burkholderia thailandensis 2002721643 (Prokaryotes > Bacteria > Betaproteobacteria > Burkholderia)
Derived from the reference map by orthology, which does not show that the pathway is active here.

[Pentose phosphate pathway (Pentose phosphate cycle) (module M00004, complete in this genome)]
(3) 6-Phospho-D-gluconate <=> D-Ribulose 5-phosphate. 6-Phospho-D-gluconate + NADP+ <=> D-Ribulose 5-phosphate + CO2 + NADPH + H+ (R01528, EC 1.1.1.44). Catalysed by 6-phosphogluconate dehydrogenase: gnd (BG87_3378). Alternatively: 6-Phospho-D-gluconate + NAD+ <=> D-Ribulose 5-phosphate + CO2 + NADH + H+ (R10221, EC 1.1.1.343). Catalysed by 6-phosphogluconate dehydrogenase: gnd.
(4) D-Ribulose 5-phosphate <=> D-Xylulose 5-phosphate (R01529, EC 5.1.3.1). Catalysed by ribulose-phosphate 3-epimerase: rpe (BG87_978).
(5) From the product of step 3: D-Ribulose 5-phosphate <=> D-Ribose 5-phosphate. D-Ribose 5-phosphate <=> D-Ribulose 5-phosphate (R01056, EC 5.3.1.6). Catalysed by ribose 5-phosphate isomerase A: rpiA (BG87_2412).
(6) D-Ribose 5-phosphate + D-Xylulose 5-phosphate <=> Sedoheptulose 7-phosphate + D-Glyceraldehyde 3-phosphate. Sedoheptulose 7-phosphate + D-Glyceraldehyde 3-phosphate <=> D-Ribose 5-phosphate + D-Xylulose 5-phosphate (R01641, EC 2.2.1.1). Catalysed by transketolase: tkt (BG87_1086), BG87_1871, BG87_1872.
(7) Sedoheptulose 7-phosphate + D-Glyceraldehyde 3-phosphate <=> D-Erythrose 4-phosphate + D-Fructose 6-phosphate (R08575, EC 2.2.1.2). Catalysed by transaldolase: tal (BG87_2933).
(8) D-Erythrose 4-phosphate + D-Xylulose 5-phosphate <=> D-Fructose 6-phosphate + D-Glyceraldehyde 3-phosphate. D-Fructose 6-phosphate + D-Glyceraldehyde 3-phosphate <=> D-Erythrose 4-phosphate + D-Xylulose 5-phosphate (R01067, EC 2.2.1.1). Catalysed by transketolase: tkt, BG87_1871, BG87_1872.
(9) D-Fructose 6-phosphate <=> alpha-D-Glucose 6-phosphate. alpha-D-Glucose 6-phosphate <=> D-Fructose 6-phosphate (R13199, EC 5.3.1.9). Catalysed by glucose-6-phosphate isomerase: BG87_2036.
(10) alpha-D-Glucose 6-phosphate <=> beta-D-Glucose 6-phosphate (R02739, EC 5.3.1.9). Catalysed by glucose-6-phosphate isomerase: BG87_2036.

[Valine/isoleucine biosynthesis, pyruvate => valine / 2-oxobutanoate => isoleucine (module M00019, complete in this genome)]
(1) Pyruvate <=> (S)-2-Acetolactate. (S)-2-Acetolactate + CO2 <=> 2 Pyruvate (R00226, EC 2.2.1.6). Catalysed by acetolactate synthase I/II/III large subunit: ilvB (BG87_2847), BG87_4238, BG87_4729, BG87_5622, BG87_633; acetolactate synthase I/III small subunit: ilvN (BG87_2846).
(2) (S)-2-Acetolactate <=> 3-Hydroxy-3-methyl-2-oxobutanoic acid (R05071, EC 1.1.1.86). Catalysed by ketol-acid reductoisomerase: ilvC (BG87_2845), BG87_4831.
(3) 3-Hydroxy-3-methyl-2-oxobutanoic acid => (R)-2,3-Dihydroxy-3-methylbutanoate. (R)-2,3-Dihydroxy-3-methylbutanoate + NADP+ <=> 3-Hydroxy-3-methyl-2-oxobutanoic acid + NADPH + H+ (R04440, EC 1.1.1.86). Catalysed by ketol-acid reductoisomerase: ilvC, BG87_4831.
* Alternative to steps 2-3: (S)-2-Acetolactate => (R)-2,3-Dihydroxy-3-methylbutanoate. (R)-2,3-Dihydroxy-3-methylbutanoate + NADP+ <=> (S)-2-Acetolactate + NADPH + H+ (R04439, EC 1.1.1.86). Catalysed by ketol-acid reductoisomerase: ilvC, BG87_4831.
(4) (R)-2,3-Dihydroxy-3-methylbutanoate <=> 3-Methyl-2-oxobutanoic acid. (R)-2,3-Dihydroxy-3-methylbutanoate <=> 3-Methyl-2-oxobutanoic acid + H2O (R04441, EC 4.2.1.9). Catalysed by dihydroxy-acid dehydratase: ilvD (BG87_3070).
(5) 3-Methyl-2-oxobutanoic acid <=> L-Valine. L-Valine + 2-Oxoglutarate <=> 3-Methyl-2-oxobutanoic acid + L-Glutamate (R01214, EC 2.6.1.42). Catalysed by branched-chain amino acid aminotransferase: ilvE (BG87_3236), ilvE (BG87_5694).
(6) New starting compound: 2-Oxobutanoate <=> (S)-2-Aceto-2-hydroxybutanoate. Pyruvate + 2-Oxobutanoate <=> (S)-2-Aceto-2-hydroxybutanoate + CO2 (R08648, EC 2.2.1.6). Catalysed by acetolactate synthase I/II/III large subunit: ilvB, BG87_4238, BG87_4729, BG87_5622, BG87_633; acetolactate synthase I/III small subunit: ilvN.
(7) (S)-2-Aceto-2-hydroxybutanoate <=> (R)-3-Hydroxy-3-methyl-2-oxopentanoate (R05069, EC 1.1.1.86). Catalysed by ketol-acid reductoisomerase: ilvC, BG87_4831.
(8) (R)-3-Hydroxy-3-methyl-2-oxopentanoate => (R)-2,3-Dihydroxy-3-methylpentanoate. (R)-2,3-Dihydroxy-3-methylpentanoate + NADP+ <=> (R)-3-Hydroxy-3-methyl-2-oxopentanoate + NADPH + H+ (R05068, EC 1.1.1.86). Catalysed by ketol-acid reductoisomerase: ilvC, BG87_4831.
(9) (R)-2,3-Dihydroxy-3-methylpentanoate <=> (S)-3-Methyl-2-oxopentanoic acid. (R)-2,3-Dihydroxy-3-methylpentanoate <=> (S)-3-Methyl-2-oxopentanoic acid + H2O (R05070, EC 4.2.1.9). Catalysed by dihydroxy-acid dehydratase: ilvD.
(10) (S)-3-Methyl-2-oxopentanoic acid <=> L-Isoleucine. L-Isoleucine + 2-Oxoglutarate <=> (S)-3-Methyl-2-oxopentanoic acid + L-Glutamate (R02199, EC 2.6.1.42). Catalysed by branched-chain amino acid aminotransferase: ilvE.

[Glycolysis (Embden-Meyerhof pathway), glucose => pyruvate (module M00001, complete in this genome)]
(1) alpha-D-Glucose <=> alpha-D-Glucose 6-phosphate. ATP + alpha-D-Glucose <=> ADP + alpha-D-Glucose 6-phosphate (R01786, EC 2.7.1.2). Catalysed by glucokinase: glk (BG87_1447).
(2) alpha-D-Glucose 6-phosphate <=> D-Fructose 6-phosphate. Reaction R13199 (BG87_2036), as in step 9 of module M00004.
(3) D-Fructose 6-phosphate <=> D-Fructose 1,6-bisphosphate. ATP + D-Fructose 6-phosphate <=> ADP + D-Fructose 1,6-bisphosphate (R00756, EC 2.7.1.11). Catalysed by 6-phosphofructokinase 2: BG87_5540.
(4) D-Fructose 1,6-bisphosphate <=> Glycerone phosphate + D-Glyceraldehyde 3-phosphate (R01068, EC 4.1.2.13). Catalysed by fructose-bisphosphate aldolase, class II: fba (BG87_3231).
(5) Glycerone phosphate <=> D-Glyceraldehyde 3-phosphate. D-Glyceraldehyde 3-phosphate <=> Glycerone phosphate (R01015, EC 5.3.1.1). Catalysed by triosephosphate isomerase (TIM): tpiA (BG87_2834).
(6) D-Glyceraldehyde 3-phosphate <=> 3-Phospho-D-glyceroyl phosphate. D-Glyceraldehyde 3-phosphate + Orthophosphate + NAD+ <=> 3-Phospho-D-glyceroyl phosphate + NADH + H+ (R01061, EC 1.2.1.12). Catalysed by glyceraldehyde 3-phosphate dehydrogenase (phosphorylating): gap (BG87_1087).
(7) 3-Phospho-D-glyceroyl phosphate <=> 3-Phospho-D-glycerate. ATP + 3-Phospho-D-glycerate <=> ADP + 3-Phospho-D-glyceroyl phosphate (R01512, EC 2.7.2.3). Catalysed by phosphoglycerate kinase: BG87_3233.
(8) 3-Phospho-D-glycerate <=> 2-Phospho-D-glycerate. 2-Phospho-D-glycerate <=> 3-Phospho-D-glycerate (R01518, EC 5.4.2.11). Catalysed by 2,3-bisphosphoglycerate-dependent phosphoglycerate mutase: gpmA (BG87_127); 2,3-bisphosphoglycerate-dependent phosphoglycerate mutase: BG87_1133.
(9) 2-Phospho-D-glycerate <=> Phosphoenolpyruvate. 2-Phospho-D-glycerate <=> Phosphoenolpyruvate + H2O (R00658, EC 4.2.1.11). Catalysed by enolase 1/2/3: eno (BG87_1799).
(10) Phosphoenolpyruvate <=> Pyruvate. ATP + Pyruvate <=> ADP + Phosphoenolpyruvate (R00200, EC 2.7.1.40). Catalysed by pyruvate kinase: pyk (BG87_3232), pyk (BG87_5325).

[Lysine biosynthesis, succinyl-DAP pathway, aspartate => lysine (module M00016, complete in this genome)]
(1) L-Aspartate <=> 4-Phospho-L-aspartate. ATP + L-Aspartate <=> ADP + 4-Phospho-L-aspartate (R00480, EC 2.7.2.4). Catalysed by aspartate kinase: BG87_1854.
(2) 4-Phospho-L-aspartate <=> L-Aspartate 4-semialdehyde. L-Aspartate 4-semialdehyde + Orthophosphate + NADP+ <=> 4-Phospho-L-aspartate + NADPH + H+ (R02291, EC 1.2.1.11). Catalysed by aspartate-semialdehyde dehydrogenase: asd (BG87_3422).
(3) L-Aspartate 4-semialdehyde <=> (2S,4S)-4-Hydroxy-2,3,4,5-tetrahydrodipicolinate. L-Aspartate 4-semialdehyde + Pyruvate <=> (2S,4S)-4-Hydroxy-2,3,4,5-tetrahydrodipicolinate + H2O (R10147, EC 4.3.3.7). Catalysed by 4-hydroxy-tetrahydrodipicolinate synthase: dapA (BG87_1811), dapA (BG87_219), BG87_3094.
(4) (2S,4S)-4-Hydroxy-2,3,4,5-tetrahydrodipicolinate <=> 2,3,4,5-Tetrahydrodipicolinate. 2,3,4,5-Tetrahydrodipicolinate + NAD+ + H2O <=> (2S,4S)-4-Hydroxy-2,3,4,5-tetrahydrodipicolinate + NADH + H+ (R04198, EC 1.17.1.8). Catalysed by 4-hydroxy-tetrahydrodipicolinate reductase: dapB (BG87_1098). Alternatively: 2,3,4,5-Tetrahydrodipicolinate + NADP+ + H2O <=> (2S,4S)-4-Hydroxy-2,3,4,5-tetrahydrodipicolinate + NADPH + H+ (R04199, EC 1.17.1.8). Catalysed by 4-hydroxy-tetrahydrodipicolinate reductase: dapB.
(5) 2,3,4,5-Tetrahydrodipicolinate <=> N-Succinyl-2-L-amino-6-oxoheptanedioate. Succinyl-CoA + 2,3,4,5-Tetrahydrodipicolinate + H2O <=> CoA + N-Succinyl-2-L-amino-6-oxoheptanedioate (R04365, EC 2.3.1.117). Catalysed by 2,3,4,5-tetrahydropyridine-2,6-dicarboxylate N-succinyltransferase: dapD (BG87_1925).
(6) N-Succinyl-2-L-amino-6-oxoheptanedioate <=> N-Succinyl-LL-2,6-diaminoheptanedioate. N-Succinyl-LL-2,6-diaminoheptanedioate + 2-Oxoglutarate <=> N-Succinyl-2-L-amino-6-oxoheptanedioate + L-Glutamate (R04475, EC 2.6.1.17). Catalysed by acetylornithine/N-succinyldiaminopimelate aminotransferase: BG87_3104; N-succinyldiaminopimelate aminotransferase: dapC (BG87_1926).
(7) N-Succinyl-LL-2,6-diaminoheptanedioate <=> LL-2,6-Diaminoheptanedioate. N-Succinyl-LL-2,6-diaminoheptanedioate + H2O <=> Succinate + LL-2,6-Diaminoheptanedioate (R02734, EC 3.5.1.18). Catalysed by succinyl-diaminopimelate desuccinylase: dapE (BG87_1923).
(8) LL-2,6-Diaminoheptanedioate <=> meso-2,6-Diaminoheptanedioate (R02735, EC 5.1.1.7). Catalysed by diaminopimelate epimerase: dapF (BG87_367).
(9) meso-2,6-Diaminoheptanedioate <=> L-Lysine. meso-2,6-Diaminoheptanedioate <=> L-Lysine + CO2 (R00451, EC 4.1.1.20). Catalysed by diaminopimelate decarboxylase: BG87_4833, lysA (BG87_855).

[Heme biosynthesis, plants and bacteria, glutamate => heme (module M00121, complete in this genome)]
(1) L-Glutamate <=> L-Glutamyl-tRNA(Glu). tRNA(Glu) + L-Glutamate + ATP <=> L-Glutamyl-tRNA(Glu) + Diphosphate + AMP (R05578, EC 6.1.1.17). Catalysed by glutamyl-tRNA synthetase: gltX (BG87_1893).
(2) L-Glutamyl-tRNA(Glu) <=> (S)-4-Amino-5-oxopentanoate. L-Glutamyl-tRNA(Glu) + NADPH + H+ <=> (S)-4-Amino-5-oxopentanoate + tRNA(Glu) + NADP+ (R04109, EC 1.2.1.70). Catalysed by glutamyl-tRNA reductase: hemA (BG87_955).
(3) (S)-4-Amino-5-oxopentanoate <=> 5-Aminolevulinate. 5-Aminolevulinate <=> (S)-4-Amino-5-oxopentanoate (R02272, EC 5.4.3.8). Catalysed by glutamate-1-semialdehyde 2,1-aminomutase: hemL (BG87_1439), BG87_4995.
(4) 5-Aminolevulinate <=> Porphobilinogen. 2 5-Aminolevulinate <=> Porphobilinogen + 2 H2O (R00036, EC 4.2.1.24). Catalysed by porphobilinogen synthase: BG87_848.
(5) Porphobilinogen <=> Hydroxymethylbilane. 4 Porphobilinogen + H2O <=> Hydroxymethylbilane + 4 Ammonia (R00084, EC 2.5.1.61). Catalysed by hydroxymethylbilane synthase: hemC (BG87_3026).
(6) Hydroxymethylbilane <=> Uroporphyrinogen III. Hydroxymethylbilane <=> Uroporphyrinogen III + H2O (R03165, EC 4.2.1.75). Catalysed by uroporphyrinogen III methyltransferase / synthase: BG87_3025.
(7) Uroporphyrinogen III <=> Coproporphyrinogen III. Uroporphyrinogen III <=> Coproporphyrinogen III + 4 CO2 (R03197, EC 4.1.1.37). Catalysed by uroporphyrinogen decarboxylase: hemE (BG87_583).
(8) Coproporphyrinogen III <=> Protoporphyrinogen IX. Coproporphyrinogen III + Oxygen <=> Protoporphyrinogen IX + 2 CO2 + 2 H2O (R03220, EC 1.3.3.3). Catalysed by coproporphyrinogen III oxidase: BG87_2881. Alternatively: Coproporphyrinogen III + 2 S-Adenosyl-L-methionine <=> Protoporphyrinogen IX + 2 CO2 + 2 L-Methionine + 2 5'-Deoxyadenosine (R06895, EC 1.3.98.3). Catalysed by oxygen-independent coproporphyrinogen III oxidase: hemN (BG87_1405), hemN (BG87_1704).
(9) Protoporphyrinogen IX <=> Protoporphyrin. Reaction R03222 or R09489 or R12605. No gene is listed for this step.
(10) Protoporphyrin <=> Heme. Protoporphyrin + Fe2+ <=> Heme + 2 H+ (R00310, EC 4.98.1.1). Catalysed by protoporphyrin/coproporphyrin ferrochelatase: hemH (BG87_1192).

[Cobalamin biosynthesis, cobyrinate a,c-diamide => cobalamin (module M00122, complete in this genome)]
(1) Cob(II)yrinate a,c diamide <=> Adenosyl cobyrinate a,c diamide. 2 ATP + 2 Cob(II)yrinate a,c diamide + [Reduced NADPH---hemoprotein reductase] <=> 2 Triphosphate + 2 Adenosyl cobyrinate a,c diamide + [Oxidized NADPH---hemoprotein reductase] (R12184, EC 2.5.1.17). Catalysed by cob(I)alamin adenosyltransferase: BG87_1182; cob(I)alamin adenosyltransferase: cobO (BG87_2312).
(2) Adenosyl cobyrinate a,c diamide <=> Adenosyl cobyrinate hexaamide. Adenosyl cobyrinate a,c diamide + 4 L-Glutamine + 4 ATP + 4 H2O <=> Adenosyl cobyrinate hexaamide + 4 L-Glutamate + 4 Orthophosphate + 4 ADP (R05225, EC 6.3.5.10). Catalysed by adenosylcobyric acid synthase: cobQ (BG87_3053).
(3) Adenosyl cobyrinate hexaamide <=> Adenosyl cobinamide. ATP + Adenosyl cobyrinate hexaamide + (R)-1-Aminopropan-2-ol <=> ADP + Orthophosphate + Adenosyl cobinamide (R07302, EC 6.3.1.10). Catalysed by cobalamin biosynthesis protein CobC: BG87_3056; adenosylcobinamide-phosphate synthase: BG87_1566, cobD (BG87_3055).
(4) Adenosyl cobinamide <=> Adenosyl cobinamide phosphate. Adenosyl cobinamide + ATP <=> Adenosyl cobinamide phosphate + ADP (R05221, EC 2.7.1.156). Catalysed by adenosylcobinamide kinase / adenosylcobinamide-phosphate guanylyltransferase: BG87_3054. Alternatively: Adenosyl cobinamide + GTP <=> Adenosyl cobinamide phosphate + GDP (R06558, EC 2.7.1.156). Catalysed by adenosylcobinamide kinase / adenosylcobinamide-phosphate guanylyltransferase: BG87_3054.
* Alternative to steps 3-4: Adenosyl cobyrinate hexaamide <=> Adenosyl cobinamide phosphate. Adenosyl cobyrinate hexaamide + D-1-Aminopropan-2-ol O-phosphate + ATP <=> Adenosyl cobinamide phosphate + ADP + Orthophosphate (R06529, EC 6.3.1.10). Catalysed by cobalamin biosynthesis protein CobC: BG87_3056; adenosylcobinamide-phosphate synthase: BG87_1566, cobD.
(5) Adenosyl cobinamide phosphate <=> Adenosine-GDP-cobinamide. Adenosyl cobinamide phosphate + GTP <=> Adenosine-GDP-cobinamide + Diphosphate (R05222, EC 2.7.7.62). Catalysed by adenosylcobinamide kinase / adenosylcobinamide-phosphate guanylyltransferase: BG87_3054.
(6) New starting compound: Dimethylbenzimidazole <=> N1-(5-Phospho-alpha-D-ribosyl)-5,6-dimethylbenzimidazole. Nicotinate D-ribonucleotide + Dimethylbenzimidazole <=> Nicotinate + N1-(5-Phospho-alpha-D-ribosyl)-5,6-dimethylbenzimidazole + H+ (R04148, EC 2.4.2.21). Catalysed by nicotinate-nucleotide--dimethylbenzimidazole phosphoribosyltransferase: cobT (BG87_3060).
(7) N1-(5-Phospho-alpha-D-ribosyl)-5,6-dimethylbenzimidazole <=> alpha-Ribazole. N1-(5-Phospho-alpha-D-ribosyl)-5,6-dimethylbenzimidazole + H2O <=> alpha-Ribazole + Orthophosphate (R04594, EC 3.1.3.73). Catalysed by alpha-ribazole phosphatase: cobC (BG87_3058).
(8) Adenosine-GDP-cobinamide + alpha-Ribazole <=> Cobamide coenzyme. Cobamide coenzyme + GMP <=> Adenosine-GDP-cobinamide + alpha-Ribazole (R05223, EC 2.7.8.26). Catalysed by adenosylcobinamide-GDP ribazoletransferase: BG87_3059.

[Histidine biosynthesis, PRPP => histidine (module M00026, complete in this genome)]
(1) 5-Phospho-alpha-D-ribose 1-diphosphate <=> 1-(5-Phospho-D-ribosyl)-ATP. 1-(5-Phospho-D-ribosyl)-ATP + Diphosphate <=> ATP + 5-Phospho-alpha-D-ribose 1-diphosphate (R01071, EC 2.4.2.17). Catalysed by ATP phosphoribosyltransferase: hisG (BG87_892); ATP phosphoribosyltransferase regulatory subunit: hisZ (BG87_2144).
(2) 1-(5-Phospho-D-ribosyl)-ATP <=> Phosphoribosyl-AMP. 1-(5-Phospho-D-ribosyl)-ATP + H2O <=> Phosphoribosyl-AMP + Diphosphate (R04035, EC 3.6.1.31). Catalysed by phosphoribosyl-ATP pyrophosphohydrolase: hisE (BG87_901).
(3) Phosphoribosyl-AMP <=> 5-(5-Phospho-D-ribosylaminoformimino)-1-(5-phosphoribosyl)-imidazole-4-carboxamide. Phosphoribosyl-AMP + H2O <=> 5-(5-Phospho-D-ribosylaminoformimino)-1-(5-phosphoribosyl)-imidazole-4-carboxamide (R04037, EC 3.5.4.19). Catalysed by phosphoribosyl-AMP cyclohydrolase: BG87_900.
(4) 5-(5-Phospho-D-ribosylaminoformimino)-1-(5-phosphoribosyl)-imidazole-4-carboxamide <=> N-(5'-Phospho-D-1'-ribulosylformimino)-5-amino-1-(5''-phospho-D-ribosyl)-4-imidazolecarboxamide (R04640, EC 5.3.1.16). Catalysed by phosphoribosylformimino-5-aminoimidazole carboxamide ribotide isomerase: hisA (BG87_898).
(5) N-(5'-Phospho-D-1'-ribulosylformimino)-5-amino-1-(5''-phospho-D-ribosyl)-4-imidazolecarboxamide <=> D-erythro-1-(Imidazol-4-yl)glycerol 3-phosphate. N-(5'-Phospho-D-1'-ribulosylformimino)-5-amino-1-(5''-phospho-D-ribosyl)-4-imidazolecarboxamide + L-Glutamine <=> D-erythro-1-(Imidazol-4-yl)glycerol 3-phosphate + 1-(5'-Phosphoribosyl)-5-amino-4-imidazolecarboxamide + L-Glutamate (R04558, EC 4.3.2.10). Catalysed by imidazole glycerol-phosphate synthase subunit HisF: hisF (BG87_899); imidazole glycerol-phosphate synthase subunit HisH: hisH (BG87_897).
(6) D-erythro-1-(Imidazol-4-yl)glycerol 3-phosphate <=> 3-(Imidazol-4-yl)-2-oxopropyl phosphate. D-erythro-1-(Imidazol-4-yl)glycerol 3-phosphate <=> 3-(Imidazol-4-yl)-2-oxopropyl phosphate + H2O (R03457, EC 4.2.1.19). Catalysed by imidazoleglycerol-phosphate dehydratase: BG87_895.
(7) 3-(Imidazol-4-yl)-2-oxopropyl phosphate <=> L-Histidinol phosphate. L-Histidinol phosphate + 2-Oxoglutarate <=> 3-(Imidazol-4-yl)-2-oxopropyl phosphate + L-Glutamate (R03243, EC 2.6.1.9). Catalysed by histidinol-phosphate aminotransferase: hisC (BG87_72), hisC (BG87_894).
(8) L-Histidinol phosphate <=> L-Histidinol. Reaction R03013. No gene is listed for this step.
(9) L-Histidinol <=> L-Histidinal. L-Histidinol + NAD+ <=> L-Histidinal + NADH + H+ (R03012, EC 1.1.1.23). Catalysed by histidinol dehydrogenase: hisD (BG87_893).
(10) L-Histidinal <=> L-Histidine. L-Histidinal + H2O + NAD+ <=> L-Histidine + NADH + H+ (R01163, EC 1.1.1.23). Catalysed by histidinol dehydrogenase: hisD.

[Leucine degradation, leucine => acetoacetate + acetyl-CoA (module M00036, complete in this genome)]
(1) L-Leucine <=> 4-Methyl-2-oxopentanoate. L-Leucine + 2-Oxoglutarate <=> 4-Methyl-2-oxopentanoate + L-Glutamate (R01090, EC 2.6.1.42). Catalysed by branched-chain amino acid aminotransferase: ilvE.
(2) 4-Methyl-2-oxopentanoate + Enzyme N6-(lipoyl)lysine => [Dihydrolipoyllysine-residue (2-methylpropanoyl)transferase] S-(3-methylbutanoyl)dihydrolipoyllysine. 4-Methyl-2-oxopentanoate + Thiamin diphosphate <=> 3-Methyl-1-hydroxybutyl-ThPP + CO2 (R07601, EC 1.2.4.4). Catalysed by 2-oxoisovalerate dehydrogenase E1 component subunit alpha: bkdA1 (BG87_5048), pdhA (BG87_5362); 2-oxoisovalerate dehydrogenase E1 component subunit beta: bkdA2 (BG87_5047), BG87_5363. Then: 3-Methyl-1-hydroxybutyl-ThPP + Enzyme N6-(lipoyl)lysine <=> [Dihydrolipoyllysine-residue (2-methylpropanoyl)transferase] S-(3-methylbutanoyl)dihydrolipoyllysine + Thiamin diphosphate (R07602, EC 1.2.4.4). Catalysed by 2-oxoisovalerate dehydrogenase E1 component subunit alpha: bkdA1, pdhA; 2-oxoisovalerate dehydrogenase E1 component subunit beta: bkdA2, BG87_5363.
(3) [Dihydrolipoyllysine-residue (2-methylpropanoyl)transferase] S-(3-methylbutanoyl)dihydrolipoyllysine <=> 3-Methylbutanoyl-CoA + Enzyme N6-(dihydrolipoyl)lysine. 3-Methylbutanoyl-CoA + Enzyme N6-(dihydrolipoyl)lysine <=> CoA + [Dihydrolipoyllysine-residue (2-methylpropanoyl)transferase] S-(3-methylbutanoyl)dihydrolipoyllysine (R04097, EC 2.3.1.168). Catalysed by 2-oxoisovalerate dehydrogenase E2 component (dihydrolipoyl transacylase): bkdB (BG87_5046), BG87_5365.
(4) Enzyme N6-(dihydrolipoyl)lysine <=> Enzyme N6-(lipoyl)lysine. Reaction R07618 (lpdA), as in step 6 of module M00009.
(5) From the product of step 3: 3-Methylbutanoyl-CoA <=> 3-Methylcrotonyl-CoA. 3-Methylbutanoyl-CoA + FAD <=> 3-Methylcrotonyl-CoA + FADH2 (R04095, EC 1.3.8.4, 1.3.8.7). Catalysed by acyl-CoA dehydrogenase: BG87_11, BG87_2263, BG87_2809, BG87_5416, BG87_5430, BG87_5646; isovaleryl-CoA dehydrogenase: BG87_3691.
(6) 3-Methylcrotonyl-CoA <=> 3-Methylglutaconyl-CoA. ATP + 3-Methylcrotonyl-CoA + HCO3- <=> ADP + Orthophosphate + 3-Methylglutaconyl-CoA (R04138, EC 6.4.1.4). Catalysed by 3-methylcrotonyl-CoA carboxylase alpha subunit: BG87_3694; 3-methylcrotonyl-CoA carboxylase beta subunit: BG87_3692.
(7) 3-Methylglutaconyl-CoA <=> (S)-3-Hydroxy-3-methylglutaryl-CoA. (S)-3-Hydroxy-3-methylglutaryl-CoA <=> 3-Methylglutaconyl-CoA + H2O (R02085, EC 4.2.1.18). Catalysed by methylglutaconyl-CoA hydratase: BG87_3693.
(8) (S)-3-Hydroxy-3-methylglutaryl-CoA <=> Acetoacetate. (S)-3-Hydroxy-3-methylglutaryl-CoA <=> Acetyl-CoA + Acetoacetate (R01360, EC 4.1.3.4). Catalysed by hydroxymethylglutaryl-CoA lyase: BG87_229.

[Gluconeogenesis, oxaloacetate => fructose-6P (module M00003, complete in this genome)]
(1) Oxaloacetate <=> Phosphoenolpyruvate. GTP + Oxaloacetate <=> GDP + Phosphoenolpyruvate + CO2 (R00431, EC 4.1.1.32). Catalysed by phosphoenolpyruvate carboxykinase (GTP): BG87_2705. Alternatively: ITP + Oxaloacetate <=> IDP + Phosphoenolpyruvate + CO2 (R00726, EC 4.1.1.32). Catalysed by phosphoenolpyruvate carboxykinase (GTP): BG87_2705.
(2) Phosphoenolpyruvate <=> 2-Phospho-D-glycerate. Reaction R00658 (eno), as in step 9 of module M00001.
(3) 2-Phospho-D-glycerate <=> 3-Phospho-D-glycerate. Reaction R01518 (gpmA, BG87_1133), as in step 8 of module M00001.
(4) 3-Phospho-D-glycerate <=> 3-Phospho-D-glyceroyl phosphate. Reaction R01512 (BG87_3233), as in step 7 of module M00001.
(5) 3-Phospho-D-glyceroyl phosphate <=> D-Glyceraldehyde 3-phosphate. Reaction R01061 (gap), as in step 6 of module M00001.
(6) D-Glyceraldehyde 3-phosphate <=> Glycerone phosphate. Reaction R01015 (tpiA), as in step 5 of module M00001.
(7) Glycerone phosphate + D-Glyceraldehyde 3-phosphate <=> D-Fructose 1,6-bisphosphate. Reaction R01068 (fba), as in step 4 of module M00001.
(8) D-Fructose 1,6-bisphosphate <=> D-Fructose 6-phosphate. D-Fructose 1,6-bisphosphate + H2O <=> D-Fructose 6-phosphate + Orthophosphate (R00762, EC 3.1.3.11). Catalysed by fructose-1,6-bisphosphatase I: BG87_1503.

[Ubiquinone biosynthesis, prokaryotes, chorismate (+ polyprenyl-PP) => ubiquinol (module M00117, complete in this genome)]
(1) Chorismate <=> 4-Hydroxybenzoate. 4-Hydroxybenzoate + Pyruvate <=> Chorismate (R01302, EC 4.1.3.40). Catalysed by chorismate lyase: BG87_2939.
(2) 4-Hydroxybenzoate + all-trans-Polyprenyl diphosphate <=> 4-Hydroxy-3-polyprenylbenzoate. all-trans-Polyprenyl diphosphate + 4-Hydroxybenzoate <=> 4-Hydroxy-3-polyprenylbenzoate + Diphosphate (R05000, EC 2.5.1.39). Catalysed by 4-hydroxybenzoate polyprenyltransferase: ubiA (BG87_1175).
(3) 4-Hydroxy-3-polyprenylbenzoate <=> 2-Polyprenylphenol. 2-Polyprenylphenol + CO2 <=> 4-Hydroxy-3-polyprenylbenzoate (R04985, EC 4.1.1.98). Catalysed by 4-hydroxy-3-polyprenylbenzoate decarboxylase: BG87_1424; flavin prenyltransferase: BG87_951.
(4) 2-Polyprenylphenol <=> 2-Polyprenyl-6-hydroxyphenol. 2-Polyprenylphenol + NADPH + H+ + Oxygen <=> 2-Polyprenyl-6-hydroxyphenol + NADP+ + H2O (R08768, EC 1.14.13.240). Catalysed by 2-polyprenylphenol 6-hydroxylase: BG87_967.
(5) 2-Polyprenyl-6-hydroxyphenol <=> 2-Polyprenyl-6-methoxyphenol. 2-Polyprenyl-6-hydroxyphenol + S-Adenosyl-L-methionine <=> 2-Polyprenyl-6-methoxyphenol + S-Adenosyl-L-homocysteine (R08769, EC 2.1.1.222). Catalysed by 2-polyprenyl-6-hydroxyphenyl methylase / 3-demethylubiquinone-9 3-methyltransferase: ubiG (BG87_1529).
(6) 2-Polyprenyl-6-methoxyphenol <=> 2-Methoxy-6-all-trans-polyprenyl-1,4-benzoquinol. 2-Polyprenyl-6-methoxyphenol + Oxygen <=> 2-Methoxy-6-all-trans-polyprenyl-1,4-benzoquinol + H2O (R12658, EC 1.14.13.-). Catalysed by 2-octaprenyl-6-methoxyphenol hydroxylase: BG87_1142.
(7) 2-Methoxy-6-all-trans-polyprenyl-1,4-benzoquinol <=> 5-Methoxy-2-methyl-3-(all-trans-polyprenyl)benzene-1,4-diol. S-Adenosyl-L-methionine + 2-Methoxy-6-all-trans-polyprenyl-1,4-benzoquinol <=> S-Adenosyl-L-homocysteine + 5-Methoxy-2-methyl-3-(all-trans-polyprenyl)benzene-1,4-diol (R09737, EC 2.1.1.201). Catalysed by demethylmenaquinone methyltransferase / 2-methoxy-6-polyprenyl-1,4-benzoquinol methylase: BG87_3339.
(8) 5-Methoxy-2-methyl-3-(all-trans-polyprenyl)benzene-1,4-diol <=> 3-Demethylubiquinol. 5-Methoxy-2-methyl-3-(all-trans-polyprenyl)benzene-1,4-diol + Reduced acceptor + Oxygen <=> 3-Demethylubiquinol + Acceptor + H2O (R12067, EC 1.14.99.60). Catalysed by 3-demethoxyubiquinol 3-hydroxylase: BG87_1001.
(9) 3-Demethylubiquinol <=> Ubiquinol. S-Adenosyl-L-methionine + 3-Demethylubiquinol <=> S-Adenosyl-L-homocysteine + Ubiquinol (R12657, EC 2.1.1.64). Catalysed by 2-polyprenyl-6-hydroxyphenyl methylase / 3-demethylubiquinone-9 3-methyltransferase: ubiG.

[Methylcitrate cycle (module M00982, complete in this genome)]
(1) Oxaloacetate + Propanoyl-CoA <=> 2-Methylcitrate. 2-Methylcitrate + CoA <=> Propanoyl-CoA + Oxaloacetate + H2O (R00931, EC 2.3.3.5). Catalysed by 2-methylcitrate synthase: BG87_4931.
(2) 2-Methylcitrate <=> 2-Methyl-trans-aconitate. 2-Methylcitrate <=> 2-Methyl-trans-aconitate + H2O (R11263, EC 4.2.1.117). Catalysed by 2-methylcitrate dehydratase (2-methyl-trans-aconitate forming): acnD (BG87_4930).
(3) 2-Methyl-trans-aconitate <=> (Z)-But-2-ene-1,2,3-tricarboxylate (R11264, EC 5.3.3.-). Catalysed by 2-methylaconitate isomerase: prpF (BG87_4929).
* Alternative to steps 2-3: 2-Methylcitrate <=> (Z)-But-2-ene-1,2,3-tricarboxylate. 2-Methylcitrate <=> (Z)-But-2-ene-1,2,3-tricarboxylate + H2O (R04424, EC 4.2.1.79). Catalysed by 2-methylcitrate dehydratase: prpD (BG87_3402), BG87_4981.
(4) (Z)-But-2-ene-1,2,3-tricarboxylate <=> (2S,3R)-3-Hydroxybutane-1,2,3-tricarboxylate. (2S,3R)-3-Hydroxybutane-1,2,3-tricarboxylate <=> (Z)-But-2-ene-1,2,3-tricarboxylate + H2O (R04425, EC 4.2.1.99). Catalysed by aconitate hydratase A / 2-methylisocitrate dehydratase: acnA.
(5) (2S,3R)-3-Hydroxybutane-1,2,3-tricarboxylate <=> Succinate. (2S,3R)-3-Hydroxybutane-1,2,3-tricarboxylate <=> Pyruvate + Succinate (R00409, EC 4.1.3.30). Catalysed by isocitrate/methylisocitrate lyase: aceA (BG87_1907); methylisocitrate lyase: prpB (BG87_4932).
(6) Succinate <=> Fumarate. Reaction R02164 (sdhA, BG87_3410, BG87_5487, sdhC, sdhD), as in step 8 of module M00009.
(7) Fumarate <=> (S)-Malate. Reaction R01082 (BG87_4755, fumC), as in step 9 of module M00009.
(8) (S)-Malate <=> Oxaloacetate. Reaction R00342 (mdh), as in step 10 of module M00009.

[Deoxyribonucleotide biosynthesis, ADP/GDP/CDP/UDP => dATP/dGTP/dCTP/dUTP (module M00053, complete in this genome)]
(1) ADP <=> dADP. dADP + Thioredoxin disulfide + H2O <=> Thioredoxin + ADP (R02017, EC 1.17.4.1). Catalysed by ribonucleoside-diphosphate reductase alpha chain: BG87_1047, BG87_4676, BG87_5059; ribonucleoside-diphosphate reductase beta chain: BG87_1048.
(2) dADP <=> dATP. ATP + dADP <=> ADP + dATP (R01137, EC 2.7.4.6). Catalysed by nucleoside-diphosphate kinase: BG87_2131.
(3) New starting compound: GDP <=> dGDP. dGDP + Thioredoxin disulfide + H2O <=> GDP + Thioredoxin (R02019, EC 1.17.4.1). Catalysed by ribonucleoside-diphosphate reductase alpha chain: BG87_1047, BG87_4676, BG87_5059; ribonucleoside-diphosphate reductase beta chain: BG87_1048.
(4) dGDP <=> dGTP. ATP + dGDP <=> ADP + dGTP (R01857, EC 2.7.4.6). Catalysed by nucleoside-diphosphate kinase: BG87_2131.
(5) New starting compound: CDP <=> dCDP. dCDP + Thioredoxin disulfide + H2O <=> Thioredoxin + CDP (R02024, EC 1.17.4.1). Catalysed by ribonucleoside-diphosphate reductase alpha chain: BG87_1047, BG87_4676, BG87_5059; ribonucleoside-diphosphate reductase beta chain: BG87_1048.
(6) dCDP <=> dCTP. ATP + dCDP <=> ADP + dCTP (R02326, EC 2.7.4.6). Catalysed by nucleoside-diphosphate kinase: BG87_2131.
(7) New starting compound: UDP <=> dUDP. dUDP + Thioredoxin disulfide + H2O <=> Thioredoxin + UDP (R02018, EC 1.17.4.1). Catalysed by ribonucleoside-diphosphate reductase alpha chain: BG87_1047, BG87_4676, BG87_5059; ribonucleoside-diphosphate reductase beta chain: BG87_1048.
(8) dUDP <=> dUTP. ATP + dUDP <=> ADP + dUTP (R02331, EC 2.7.4.6). Catalysed by nucleoside-diphosphate kinase: BG87_2131.

[NAD biosynthesis, aspartate => quinolinate => NAD (module M00115, complete in this genome)]
(1) L-Aspartate <=> Iminoaspartate. L-Aspartate + Oxygen <=> Iminoaspartate + Hydrogen peroxide (R00481, EC 1.4.3.16). Catalysed by L-aspartate oxidase: nadB (BG87_3117). Alternatively: L-Aspartate + NAD+ <=> Iminoaspartate + NADH + H+ (R07410, EC 1.4.1.21). Catalysed by aspartate dehydrogenase: BG87_4237. Alternatively: L-Aspartate + NADP+ <=> Iminoaspartate + NADPH + H+ (R07407, EC 1.4.1.21). Catalysed by aspartate dehydrogenase: BG87_4237.
(2) Iminoaspartate <=> Quinolinate. Quinolinate + 2 H2O + Orthophosphate <=> Iminoaspartate + Glycerone phosphate (R04292, EC 2.5.1.72). Catalysed by quinolinate synthase: nadA (BG87_3119).
(3) Quinolinate <=> Nicotinate D-ribonucleotide. Nicotinate D-ribonucleotide + Diphosphate + CO2 <=> Quinolinate + 5-Phospho-alpha-D-ribose 1-diphosphate (R03348, EC 2.4.2.19). Catalysed by nicotinate-nucleotide pyrophosphorylase (carboxylating): nadC (BG87_3118).
(4) Nicotinate D-ribonucleotide <=> Deamino-NAD+. ATP + Nicotinate D-ribonucleotide <=> Diphosphate + Deamino-NAD+ (R03005, EC 2.7.7.18). Catalysed by nicotinate-nucleotide adenylyltransferase: BG87_2882.
(5) Deamino-NAD+ <=> NAD+. ATP + Deamino-NAD+ + Ammonia <=> AMP + Diphosphate + NAD+ (R00189, EC 6.3.1.5). Catalysed by NAD+ synthase: nadE (BG87_3631). Alternatively: ATP + Deamino-NAD+ + L-Glutamine + H2O <=> AMP + Diphosphate + NAD+ + L-Glutamate (R00257, EC 6.3.5.1). Catalysed by NAD+ synthase (glutamine-hydrolysing): nadE (BG87_3016), nadE (BG87_3662).

[Benzoate degradation, benzoate => catechol / methylbenzoate => methylcatechol (module M00551, complete in this genome)]
(1) Benzoate <=> (1R,6S)-1,6-Dihydroxycyclohexa-2,4-diene-1-carboxylate. Benzoate + NADH + H+ + Oxygen <=> (1R,6S)-1,6-Dihydroxycyclohexa-2,4-diene-1-carboxylate + NAD+ (R05621, EC 1.14.12.10). Catalysed by benzoate/toluate 1,2-dioxygenase subunit alpha: benA (BG87_5599); benzoate/toluate 1,2-dioxygenase subunit beta: benB (BG87_5598); benzoate/toluate 1,2-dioxygenase reductase component: benC (BG87_5597).
